One subsystem of Pseudomonas_fluorescens_SBW25_SEED_model (auz107/DS_Lab), a genome-scale metabolic model of Pseudomonas fluorescens: 3 reactions and 2 genes.
The model file names no subsystems; reactions are grouped by the subsystem or pathway that their identifiers have in BiGG, VMH, KEGG or MetaCyc, so a group may be only a fragment of its pathway.

1. salicylate,NADH:oxygen oxidoreductase, EC 1.14.13.1
   2 H+ + NADH + 4-Hydroxymethylsalicylate + O2 -> H2O + CO2 + NAD + 4-Hydroxymethylcatechol  (cytosol_0)
   Genes: kb|g.392.peg.1845 or kb|g.392.peg.2187

2. salicylate,NADH:oxygen oxidoreductase, EC 1.14.13.1
   2 H+ + m-Cresotic acid + NADH + O2 -> H2O + CO2 + NAD + 4-Methylcatechol  (cytosol_0)
   Genes: kb|g.392.peg.1845 or kb|g.392.peg.2187

3. salicylate,NADH:oxygen oxidoreductase, EC 1.14.13.1
   2 H+ + NADH + 3-Methylsalicylate + O2 -> 3-Methylcatechol + NAD + H2O + CO2  (cytosol_0)
   Genes: kb|g.392.peg.1845 or kb|g.392.peg.2187

Genes: kb|g.392.peg.1845, kb|g.392.peg.2187

Subsystem: Naphthalene degradation